One subsystem of 1302.83 (emmamglass/PATHGENN), a genome-scale metabolic model of Streptococcus gordonii: 4 reactions and 4 genes.
The model file names no subsystems; reactions are grouped by the subsystem or pathway that their identifiers have in BiGG, VMH, KEGG or MetaCyc, so a group may be only a fragment of its pathway.
The model names genes by KEGG entries, such as sgo:SGO_1151. These are probably homologs, not this organism's own genes.

1. 5,10-methylenetetrahydromethanopterin:glycine hydroxymethyltransferase, EC 2.1.2.-, 2.1.2.1
   H4MPT + L-Serine <=> 5,10-Methylenetetrahydromethanopterin + H2O + Glycine  (cytosol)
   Genes: sgo:SGO_1151

2. Fructose-Bisphosphate Aldolase, Putative, EC 4.1.2.13
   Glycerone-phosphate + Glyceraldehyde3-phosphate <=> D-fructose-1,6-bisphosphate  (cytosol)
   Genes: sgo:SGO_1745

3. Phosphofructokinase, EC 2.7.1.11
   ATP + D-fructose-6-phosphate <=> ADP + H+ + D-fructose-1,6-bisphosphate  (cytosol)
   Genes: sgo:SGO_1340

4. Fructose-1,6-Bisphosphatase, Putative / D-Fructose-1,6-Bisphosphate 1-Phosphohydrolase, Putative / Fbpase, Putative, EC 3.1.3.11
   H2O + D-fructose-1,6-bisphosphate <=> Phosphate + D-fructose-6-phosphate  (cytosol)
   Genes: sgo:SGO_0813

Subsystem: Methane metabolism